AGORA2 Enterococcus faecalis E1Sol: Butanoate metabolism
Organism: Enterococcus faecalis E1Sol
4 reactions and 5 genes.

- (S)-2-Acetolactate + H+ → (R)-Acetoin + CO2 in the cytosol. acetolactate decarboxylase (EC 4.1.1.5), encoded by EFJG_RS19150 or WP_002357922.1.
- (R)-Acetoin + CoA + NAD+ ⇌ Acetaldehyde + Acetyl-CoA + H+ + NADH in the cytosol. acetoin dehydrogenase complex (EC 2.3.1.190), no gene assigned.
- ATP + Butyrate ⇌ ADP + Butanoyl phosphate in the cytosol. Butyrate kinase, reversible (EC 2.7.2.7), encoded by EFJG_RS17330 or WP_002374767.1.
- H2O + NAD+ + Succinic semialdehyde ⇌ 2 H+ + NADH + Succinate in the cytosol. succinate-semialdehyde dehydrogenase (NAD), reversible (EC 1.2.1.16, 1.2.1.24), encoded by WP_002374393.1.